AGORA2 Escherichia coli P0302308 1: Vitamin B12 metabolism
Organism: Escherichia coli P0302308 1
21 reactions and 13 genes.

1. adenosylcobinamide-phosphate synthase (ADCPS1), EC 6.3.1.10
   adenosyl-cobyric acid + 1-Aminopropan-2-ol + ATP -> Adenosyl cobinamide + ADP + H+ + phosphate  (cytosol)
   Genes: 1116153.3.1990.peg

2. Adenosyl cobinamide kinase (ADOCBIK), EC 2.7.1.156
   Adenosyl cobinamide + ATP -> Adenosyl cobinamide phosphate + ADP + H+  (cytosol)
   Genes: ECP03023081_RS14440

3. Adenosyl cobinamide phosphate guanyltransferase (ACBIPGT), EC 2.7.1.156
   Adenosyl cobinamide phosphate + GTP + H+ -> Adenosine-GDP-cobinamide + Diphosphate  (cytosol)
   Genes: 1116153.3.2863_35.peg

4. Adenosylcobalamin 5-phosphate synthase (ADOCBLS), EC 3.1.3.73
   Adenosine-GDP-cobinamide + N1-(alpha-D-ribosyl)-5,6-dimethylbenzimidazole -> Adenosylcobalamin + GMP + H+  (cytosol)
   Genes: 1116153.3.2862_37.peg

5. cob(I)alamin adenosyltransferase (CBLAT), EC 2.5.1.17
   ATP + Cob(I)alamin + H+ <-> Adenosylcobalamin + triphosphate(5-)  (cytosol)

6. Cobinamide adenyltransferase (CBIAT), EC 2.5.1.17
   ATP + Cobinamide + H+ <-> Adenosyl cobinamide + triphosphate(5-)  (cytosol)
   Genes: ECP03023081_RS10760

7. Adenosyl cobinamide kinase (GTP) (ADOCBIK2), EC 2.7.1.156
   Adenosyl cobinamide + GTP -> Adenosyl cobinamide phosphate + GDP + H+  (cytosol)
   Genes: ECP03023081_RS14440

8. adenosylcobinamide-phosphate synthase (ADCPS2), EC 6.3.1.10
   adenosyl-cobyric acid + D-1-Aminopropan-2-ol O-phosphate + ATP -> Adenosyl cobinamide phosphate + ADP + H+ + phosphate  (cytosol)
   Genes: 1116153.3.1990.peg

9. NADH cobIIalamin oxidoreductase (CBL2D), EC 1.16.1.4
   2 Cob(I)alamin + H+ + NAD+ <-> 2 Cob(II)alamin + NADH  (cytosol)
   Genes: ECP03023081_RS14535

10. precorrin-4 C11-methyltransferase (CPC4MT), EC 2.1.1.133
   S-Adenosyl-L-methionine + cobalt-precorrin 4 -> S-Adenosyl-L-homocysteine + cobalt-precorrin 5 + H+  (cytosol)

11. S adenosyl L methionine precorrin 1 C methyltransferase (P1CM)
   S-Adenosyl-L-methionine + Precorrin 1 <-> S-Adenosyl-L-homocysteine + dihydrosirohydrochlorin  (cytosol)
   Genes: ECP03023081_RS22345

12. S adenosyl L methionine uroporphyrinogen III C methyltransferase (UPP3MT3)
   S-Adenosyl-L-methionine + Uroporphyrinogen III <-> S-Adenosyl-L-homocysteine + H+ + Precorrin 1  (cytosol)
   Genes: ECP03023081_RS22345

13. sirohydrochlorin dehydrogenase (NAD) (SHCHD2), EC 1.3.1.76, 2.1.1.107
   dihydrosirohydrochlorin + NAD+ -> H+ + NADH + sirohydrochlorin  (cytosol)
   Genes: 1116153.3.4434_1.peg or 1116153.3.4434_1.peg

14. sirohydrochlorin ferrochelatase (SHCHF), EC 2.1.1.107, 1.3.1.76, 4.99.1.4
   Fe2+ + sirohydrochlorin -> 3 H+ + Siroheme  (cytosol)
   Genes: ECP03023081_RS22345

15. precorrin-5 C1-methyltransferase (CPC5MT), EC 2.1.1.-
   S-Adenosyl-L-methionine + cobalt-precorrin 5 + H2O -> Acetaldehyde + S-Adenosyl-L-homocysteine + cobalt-precorrin 6 + H+  (cytosol)

16. Oxygen Independent coproporphyrinogen-III oxidase (CPPPGO2), EC 1.3.99.22
   2 S-Adenosyl-L-methionine + Coproporphyrinogen III -> 2 CO2 + 2 5-Deoxyadenosine + 2 L-methionine + Protoporphyrinogen IX  (cytosol)
   Genes: ECP03023081_RS24265

17. protoporphyrinogen oxidase (anaerobic) (PPPGO3), EC 1.3.3.4
   3 Fumarate + Protoporphyrinogen IX -> Protoporphyrin + 3 Succinate  (cytosol)
   Genes: ECP03023081_RS24175

18. cob(II)yrinic acid a,c-diamide reductase (CYRDAR), EC 1.16.8.1
   2 Cob(II)yrinate a,c diamide + NADH -> 2 Cob(I)yrinate a,c diamide + H+ + NAD+  (cytosol)

19. cob(I)yrinic acid a,c-diamide adenosyltransferase (CYRDAAT), EC 2.5.1.17
   ATP + Cob(I)yrinate a,c diamide + H+ -> Adenosyl cobyrinate diamide + triphosphate(5-)  (cytosol)
   Genes: 1116153.3.2135_29.peg or 1116153.3.2879_31.peg

20. L threonine kinase (LTHRK), EC 2.7.1.177
   ATP + L-threonine -> ADP + H+ + L-Threonine O-3-phosphate  (cytosol)

21. alpha-ribazole 5-phosphate phosphatase (RZ5PP), EC 3.1.3.-
   N1-(5-Phospho-alpha-D-ribosyl)-5,6-dimethylbenzimidazole + H2O -> phosphate + N1-(alpha-D-ribosyl)-5,6-dimethylbenzimidazole  (cytosol)
   Genes: ECP03023081_RS06055